EMBL GEMs Actinomyces gerencseriae DSM 6844: genome-scale metabolic model of Actinomyces gerencseriae DSM 6844
Built automatically with CarveMe from the RefSeq genome (Machado et al. 2018, PMID 30192979).

The model has 1357 reactions, 993 metabolites and 589 genes. Metabolites by compartment: cytosol 683, extracellular space 164, periplasm 146.
The model file names no subsystems; reactions are grouped by the subsystem or pathway that their identifiers have in BiGG, VMH, KEGG or MetaCyc, so a group may be only a fragment of its pathway.

Subsystems (reactions, genes):
- Exchange and demand reactions: 166, 0
- Transport, Inner Membrane: 109, 29
- Cell Envelope Biosynthesis: 109, 32
- Cofactor and Prosthetic Group Biosynthesis: 92, 70
- Transport: 89, 72
- Alternate Carbon Metabolism: 82, 69
- Transport, Outer Membrane Porin: 76, 4
- Nucleotide Salvage Pathway: 74, 39
- Glycerophospholipid metabolism: 70, 12
- Transport, extracellular: 40, 24
- Inorganic Ion Transport and Metabolism: 25, 10
- Glycolysis / Gluconeogenesis: 23, 31
- Arginine and proline metabolism: 22, 22
- Purine and Pyrimidine Biosynthesis: 22, 23
- Tyrosine, Tryptophan, and Phenylalanine Metabolism: 20, 22
- Valine, leucine, and isoleucine metabolism: 18, 13
- Methionine Metabolism: 17, 13
- Reactions with no subsystem: 13, 6
- Membrane Metabolism: 12, 2
- Threonine and Lysine Metabolism: 12, 13
- Oxidative Phosphorylation: 12, 15
- Transport, Outer Membrane: 12, 3
- Citric Acid Cycle: 11, 11
- Pentose phosphate pathway: 11, 16
- Cysteine Metabolism: 10, 11
- Histidine metabolism: 10, 10
- Folate Metabolism: 10, 8
- Glycine and Serine Metabolism: 9, 10
- Membrane Lipid Metabolism: 8, 4
- Pyruvate metabolism: 8, 6
- Fatty Acid Metabolism: 8, 0
- 4 hydroxyphenylacetate catabolism: 7, 5
- Aromatic Compound degradation: 7, 0
- Sterol Biosynthesis: 6, 3
- Fatty acid activation: 6, 5
- Anaplerotic Reactions: 6, 5
- Alanine and Aspartate Metabolism: 5, 7
- Nitrogen metabolism: 5, 8
- Carbohydrates and related molecules: 5, 4
- Central Metabolism: 5, 7
- Amino Acid Metabolism: 4, 5
- Polyprenyl Metabolism: 4, 1
- Galactose metabolism: 4, 2
- Vitamins and Cofactor Biosynthesis: 3, 3
- Nucleotide Metabolism: 3, 3
- TCA cycle: 3, 1
- Methylglyoxal Metabolism: 3, 4
- Pyrimidine metabolism: 3, 2
- PHAs Metabolism: 2, 0
- Aromatic Acid Breakdown: 2, 3
- Tyrosine metabolism: 2, 1
- Nucleotides: 2, 1
- Glycerolipid metabolism: 2, 4
- Redox Metabolism: 2, 5
- Purine metabolism: 2, 2
- Starch and sucrose metabolism: 2, 3
- Fructose and mannose metabolism: 2, 2
- Phosphate and sulfur: 2, 0
- Energy Metabolism: 2, 0
- Glucan Metabolism: 2, 1
- Glyoxylate Metabolism: 2, 3
- Calvin cycle/Pentose phosphate pathway: 2, 0
- Propanoate metabolism: 2, 2
- Sugar Metabolism: 2, 2
- NAD Metabolism: 2, 2
- Biomass and maintenance functions: 2, 3
- Respiration: 2, 2
- Pentose and glucuronate interconversions: 2, 1
- Cofactor Metabolism: 2, 2
- Amino acids and related molecules: 2, 1
- Sulfur metabolism: 2, 1
- Xylan Metabolism: 2, 1
- Aminosugars metabolism: 1, 1
- Carbohydrate Metabolism: 1, 1
- IMP Biosynthesis: 1, 2
- Ubiquinone Biosynthesis: 1, 1
- beta-Alanine metabolism: 1, 0
- Folate biosynthesis: 1, 0
- UTP/CTP de novo Synthesis: 1, 1
- Valine, leucine and isoleucine degradation: 1, 0
- Fatty Acid Degradation: 1, 3
- Membrane bioenergetics: 1, 1
- Glycine, serine and threonine metabolism: 1, 0
- One carbon pool by folate: 1, 1
- Glutamate metabolism: 1, 1
- Butanoate metabolism: 1, 0
- Glycine, serine, alanine, and threonine metabolism: 1, 1
- ICIT transport: 1, 0
- Laminarine Metabolism: 1, 1
- Inositol Metabolism: 1, 1
- Nicotinate and nicotinamide metabolism: 1, 1
- Nitrite metabolism: 1, 1
- CoA Biosynthesis: 1, 1
- ATP-driven transport: 1, 3
- Raffinose Metabolism: 1, 3
- Alternate Carbon source: 1, 1
- Carbon fixation: 1, 0
- FUM transport: 1, 1
- Lipopolysaccharide biosynthesis: 1, 1
- Thiamine metabolism: 1, 1
- Tryptophan metabolism: 1, 2
- Aminosugar metabolism: 1, 2

Biomass reaction Biomass reaction: 0.000215957 10-Formyltetrahydrofolate + 0.497466 L-Alanine + 0.000215957 S-Adenosyl-L-methionine + 0.286451 L-Arginine + 0.233442 L-Asparagine + 0.233442 L-Aspartate + 52.4155 ATP + 0.00504062 Calcium + 0.00504062 Chloride + 0.000557809 Coenzyme A + 9.68419e-05 Co2+ + 0.129292 CTP + 0.000686609 Cu2+ + 0.0886878 L-Cysteine + 0.0253397 DATP + 0.0261638 DCTP + 0.0261638 DGTP + 0.0253397 DTTP + 0.000215957 Flavin adenine dinucleotide oxidized + 0.00650293 Fe2+ + 0.00756142 Fe3+ + 0.254849 L-Glutamine + 0.254849 L-Glutamate + 0.59329 Glycine + 0.208303 GTP + 47.0666 H2O + 0.0917461 L-Histidine + 0.281354 L-Isoleucine + 0.189029 Potassium + 0.436303 L-Leucine + 0.332324 L-Lysine + 0.148832 L-Methionine + 0.00840103 Magnesium + 0.000215957 5,10-Methylenetetrahydrofolate + 0.000669178 Mn2+ + 9.68419e-05 Menaquinol 8 + 0.00177318 Nicotinamide adenine dinucleotide + 0.000432883 Nicotinamide adenine dinucleotide phosphate + 0.179414 L-Phenylalanine + 0.214074 L-Proline + 0.000215957 Pyridoxal 5'-phosphate + 0.000215957 Riboflavin + 0.208977 L-Serine + 0.004201 Sulfate + 0.000215957 5,6,7,8-Tetrahydrofolate + 0.000215957 Thiamine diphosphate + 0.245675 L-Threonine + 0.0550478 L-Tryptophan + 0.133541 L-Tyrosine + 0.0968419 Undecaprenyl-diphospho-N-acetylmuramoyl-(N-acetylglucosamine)-L-ala-D-glu-meso-2,6-diaminopimeloyl-D-ala-D-ala + 0.139553 UTP + 0.409798 L-Valine + 0.000330231 Zinc => 52.2462 ADP + 52.2462 H+ + 52.242 Phosphate + 0.749462 Diphosphate